Bacillus subtilis subsp. subtilis str. 168 SEED model (ModelSEED/ProjectNotebooks): Arginine and proline metabolism
Organism: Bacillus subtilis subsp. subtilis str. 168
14 reactions and 14 genes.
The model file names no subsystems; reactions are grouped by the subsystem or pathway that their identifiers have in BiGG, VMH, KEGG or MetaCyc, so a group may be only a fragment of its pathway.

reaction | equation | compartment | EC | gene rule | PMID
rxn00858: Agmatine amidinohydrolase | H2O + Agmatine → Urea + Putrescine | cytosol | 3.5.3.11 | speB | -
rxn00394: L-Arginine amidinohydrolase | H2O + L-Arginine → Ornithine + Urea | cytosol | 3.5.3.1 | peg.4038 | -
rxn01019: Carbamoyl-phosphate:L-ornithine carbamoyltransferase | Ornithine + Carbamoylphosphate ⇌ Phosphate + 2 H+ + Citrulline | cytosol | 2.1.3.3 | peg.1126 | -
rxn00467: L-Ornithine:2-oxo-acid aminotransferase | 2-Oxoglutarate + Ornithine → L-Glutamate + L-Glutamate5-semialdehyde | cytosol | 2.6.1.13 | peg.4040 | -
rxn00192: Acetyl-CoA:L-glutamate N-acetyltransferase | Acetyl-CoA + L-Glutamate → CoA + H+ + N-Acetyl-L-glutamate | cytosol | 2.3.1.1 | peg.1121 | -
rxn01917: ATP:N-acetyl-L-glutamate 5-phosphotransferase | ATP + H+ + N-Acetyl-L-glutamate → ADP + n-acetylglutamyl-phosphate | cytosol | 2.7.2.8 | peg.1122 | -
rxn02465: N-Acetyl-L-glutamate-5-semialdehyde:NADP+ 5-oxidoreductase | NADP + Phosphate + 2-Acetamido-5-oxopentanoate ⇌ NADPH + n-acetylglutamyl-phosphate | cytosol | 1.2.1.38 | peg.1120 | -
rxn00179: ATP:L-glutamate 5-phosphotransferase | ATP + L-Glutamate + H+ → ADP + L-Glutamyl 5-phosphate | cytosol | 2.7.2.11 | (peg.1314) or (peg.1851) | -
rxn02373: L-Glutamate-5-semialdehyde:NADP+ 5-oxidoreductase (phosphorylationg) | NADP + Phosphate + L-Glutamate5-semialdehyde ⇌ NADPH + L-Glutamyl 5-phosphate | cytosol | 1.2.1.41 | peg.1315 | -
rxn01637: N2-Acetyl-L-ornithine:2-oxoglutarate aminotransferase | 2-Oxoglutarate + N-Acetylornithine ⇌ L-Glutamate + 2-Acetamido-5-oxopentanoate | cytosol | 2.6.1.11 | peg.1123 | -
rxn01636: N2-Acetyl-L-ornithine:L-glutamate N-acetyltransferase | L-Glutamate + N-Acetylornithine → Ornithine + N-Acetyl-L-glutamate | cytosol | 2.3.1.35 | peg.1121 | -
rxn02374: L-glutamate 5-semialdehyde dehydratase (spontaneous) | L-Glutamate5-semialdehyde ⇌ H2O + H+ + 1-Pyrroline-5-carboxylate | cytosol | - | unknown gene | -
rxn00931: L-Proline:NADP+ 5-oxidoreductase | NADPH + H+ + 1-Pyrroline-5-carboxylate → NADP + L-Proline | cytosol | 1.5.1.2 | (proG) or (peg.1852) or (proI) | -
rxn00931: L-Proline:NADP+ 5-oxidoreductase | NADPH + H+ + 1-Pyrroline-5-carboxylate → NADP + L-Proline | cytosol | 1.5.1.2 | (proG) or (peg.1852) or (proI) | -

Genes: proG, peg.1852, proI, peg.1121, speB, peg.1314, peg.1851, peg.1122, peg.1126, peg.4038, peg.1315, peg.4040, peg.1120, peg.1123